# Cardiolipin Biosynthesis CL(11:0/11:0/a-13:0/i-24:0) (SMP0606504)

Organism: Rattus norvegicus
Category: Metabolite Pathway / Metabolic
Propagated by homology from SMP0182721

## Summary
Cardiolipin (CL) is an important component of the inner mitochondrial membrane where it constitutes about 20% of the total lipid composition. It is essential for the optimal function of numerous enzymes that are involved in mitochondrial energy metabolism (Wikipedia). Cardiolipin biosynthesis occurs mainly in the mitochondria, but there also exists an alternative synthesis route for CDP-diacylglycerol that takes place in the endoplasmic reticulum. This second route may supplement this pathway. All membrane-localized enzymes are coloured dark green in the image. First, dihydroxyacetone phosphate (or glycerone phosphate) from glycolysis is used by the cytosolic enzyme glycerol-3-phosphate dehydrogenase [NAD(+)] to synthesize sn-glycerol 3-phosphate. Second, the mitochondrial outer membrane enzyme glycerol-3-phosphate acyltransferase esterifies an acyl-group to the sn-1 position of sn-glycerol 3-phosphate to form 1-acyl-sn-glycerol 3-phosphate (lysophosphatidic acid or LPA). Third, the enzyme 1-acyl-sn-glycerol-3-phosphate acyltransferase converts LPA into phosphatidic acid (PA or 1,2-diacyl-sn-glycerol 3-phosphate) by esterifying an acyl-group to the sn-2 position of the glycerol backbone. PA is then transferred to the inner mitochondrial membrane to continue cardiolipin synthesis. Fourth, magnesium-dependent phosphatidate cytidylyltransferase catalyzes the conversion of PA into CDP-diacylglycerol. Fifth, CDP-diacylglycerol--glycerol-3-phosphate 3-phosphatidyltransferase synthesizes phosphatidylglycerophosphate (PGP). Sixth, phosphatidylglycerophosphatase and protein-tyrosine phosphatase dephosphorylates PGP to form phosphatidylglycerol (PG). Last, cardiolipin synthase catalyzes the synthesis of cardiolipin by transferring a phosphatidyl group from a second CDP-diacylglycerol to PG. It requires a divalent metal cation cofactor.

## References
PMID 15057822, PMID 22673903, PMID 15489334, PMID 15632090